akk_GCF_018847155.1 (Zhangjyfree/fast-mic-manuscript): glucose and glucose-1-phosphate degradation
Organism: an organism or community that the file does not name
5 reactions and 1 gene.

- Glucose-1-phosphate ⇌ D-glucose-6-phosphate in the cytosol. alpha-D-Glucose 1-phosphate 1,6-phosphomutase (EC 5.4.2.2), encoded by NZ_CP072024_1_209.
- Ribose 1-phosphate ⇌ ribose-5-phosphate in the cytosol. D-Ribose 1,5-phosphomutase (EC 5.4.2.2), encoded by NZ_CP072024_1_209.
- alpha-D-Hexose 1-phosphate ⇌ alpha-D-Hexose 6-phosphate in the cytosol. alpha-D-Hexose 1-phosphate 1,6-phosphomutase (EC 5.4.2.2), encoded by NZ_CP072024_1_209.
- Glucose-1-phosphate ⇌ beta-D-Glucose 6-phosphate in the cytosol. alpha-D-glucose 1,6-phosphomutase (EC 5.4.2.2), encoded by NZ_CP072024_1_209.
- Ribose 1-phosphate ⇌ alpha-D-Ribose 5-phosphate in the cytosol. D-Ribose 1,5-phosphomutase (EC 5.4.2.2), encoded by NZ_CP072024_1_209.